One subsystem of Path2Models BMID000000141872, a genome-scale metabolic model of Burkholderia sp. YI23: 1 reaction and 1 gene.
The model assigns no subsystems; reactions are grouped by the KEGG pathway of their KEGG reaction, so a group may be only a fragment of its pathway. Arrows are two-way because the pipeline did not curate directions.

- Dimethylallyl diphosphate + polynucleotide <-> diphosphate(3-) + tRNA containing 6-isopentenyladenosine in the intracellular. delta2-isopentenyl-diphosphate:tRNA isopentenyltransferase (EC 2.5.1.75, 2.5.1.8), encoded by BYI23_A004320.

Subsystem: Zeatin biosynthesis